One subsystem of Lactobacillus uvarum DSM 19971 (Tjmoutinho/Lactobacillus), a genome-scale metabolic model of Liquorilactobacillus uvarum DSM 19971: 4 reactions and 5 genes.
The model file names no subsystems; reactions are grouped by the subsystem or pathway that their identifiers have in BiGG, VMH, KEGG or MetaCyc, so a group may be only a fragment of its pathway.

- H2O + H+ + 2-Phenylacetamide ⇌ NH3 + PACT in the cytosol. 2-phenylacetamide amidohydrolase (EC 3.5.1.4), encoded by 1423812_._3_._peg_._1700.
- NAD + CoA + Acetaldehyde ⇌ NADH + Acetyl-CoA + H+ in the cytosol. acetaldehyde:NAD+ oxidoreductase (CoA-acetylating) (EC 1.2.1.10), encoded by 1423812_._3_._peg_._732.
- L-Phenylalanine ⇌ NH3 + (E)-Cinnamate in the cytosol. L-phenylalanine ammonia-lyase (trans-cinnamate-forming) (EC 4.3.1.24, 4.3.1.25, 4.3.1.5), encoded by 1423812_._3_._peg_._1596.
- 2-Oxoglutarate + L-Phenylalanine ⇌ L-Glutamate + Phenylpyruvate in the cytosol. L-Phenylalanine:2-oxoglutarate aminotransferase (EC 2.6.1.1, 2.6.1.5, 2.6.1.57), encoded by 1423812_._3_._peg_._63 or 1423812_._3_._peg_._531.

Genes: 1423812_._3_._peg_._1700, 1423812_._3_._peg_._732, 1423812_._3_._peg_._1596, 1423812_._3_._peg_._63, 1423812_._3_._peg_._531

Subsystem: Phenylalanine metabolism